Glutathione metabolism in Streptococcus mutans TCI 138
Subsystem of AGORA2 Streptococcus mutans TCI 138, a genome-scale metabolic model of Streptococcus mutans TCI 138, version 2.01. It holds 5 reactions and 7 genes.

1. Alanyl Aminopeptidase (Cys-Gly), EC 3.4.11.1, 3.4.11.2, 3.4.11.23, 3.4.13.-, 3.4.13.18
   L-cysteinylglycine + H2O → L-cysteine + Glycine  (cytosol)
   Genes: (K77_RS0106580 or I6L88_RS01955 [WP_002264842.1]) or K77_RS0107855 or K77_RS0108380

2. Gamma-Glutamylcysteine Synthetase, EC 6.3.2.2
   ATP + L-cysteine + L-glutamate → ADP + gamma-L-Glutamyl-L-cysteine + H+ + phosphate  (cytosol)
   Genes: K77_RS0101040

3. Glutathione Synthetase, EC 6.3.2.3
   ATP + gamma-L-Glutamyl-L-cysteine + Glycine → ADP + Reduced glutathione + H+ + phosphate  (cytosol)
   Genes: K77_RS0101040

4. glutathione disulfide reductase, EC 1.8.1.7
   2 Reduced glutathione + NADP+ ⇌ Oxidized glutathione + H+ + NADPH  (cytosol)
   Genes: K77_RS0103555

5. trypanothione:hydroperoxide oxidoreductase
   N1,N8-Bis(glutathionyl)spermidine + Hydroperoxide ⇌ H2O + ROH + Trypanothione disulfide  (cytosol)
   Genes: WP_002277557.1

Genes: K77_RS0106580, I6L88_RS01955, K77_RS0107855, K77_RS0108380, K77_RS0101040, K77_RS0103555, WP_002277557.1